# De Novo Triacylglycerol Biosynthesis TG(20:2(11Z,14Z)/20:1(11Z)/20:4(8Z,11Z,14Z,17Z)) (SMP0034669, PW035571)

Organism: Homo sapiens
Category: Metabolite Pathway / Metabolic

## Summary
A triglyceride (TG, triacylglycerol, TAG, or triacylglyceride) is an ester derived from glycerol and three fatty acids. Triglycerides are the main constituents of body fat in humans and other animals, as well as vegetable fat. They are also present in the blood to enable the bidirectional transference of adipose fat and blood glucose from the liver, and are a major component of human skin oils. (Wikipedia) De novo biosynthesis of triglycerides is also known as the phosphatidic acid pathway, and it is mainly associated with the liver and adipose tissue. All membrane-localized enzymes are coloured dark green in the image. First, dihydroxyacetone phosphate (or glycerone phosphate) from glycolysis is used by the cytosolic enzyme glycerol-3-phosphate dehydrogenase [NAD(+)] to synthesize sn-glycerol 3-phosphate. Second, the mitochondrial outer membrane enzyme glycerol-3-phosphate acyltransferase esterifies an acyl-group to the sn-1 position of sn-glycerol 3-phosphate to form 1-acyl-sn-glycerol 3-phosphate (lysophosphatidic acid or LPA). The next three steps are localized to the endoplasmic reticulum membrane. The enzyme 1-acyl-sn-glycerol-3-phosphate acyltransferase converts LPA into phosphatidic acid (1,2-diacyl-sn-glycerol 3-phosphate) by esterifying an acyl-group to the sn-2 position of the glycerol backbone. Next, magnesium-dependent phosphatidate phosphatase catalyzes the conversion of phosphatidic acid into diacylglycerol. Last, the enzyme diacylglycerol O-acyltransferase synthesizes triacylglycerol from diacylglycerol and a fatty acyl-CoA.

## Proteins
Glycerol-3-phosphate acyltransferase 1, mitochondrial (GPAM, Q9HCL2); Glycerol-3-phosphate dehydrogenase [NAD(+)], cytoplasmic (GPD1, P21695); 1-acyl-sn-glycerol-3-phosphate acyltransferase alpha (AGPAT1, Q99943); Diacylglycerol O-acyltransferase 1 (DGAT1, O75907); Phosphatidate phosphatase LPIN1 (LPIN1, Q14693)

## Metabolites
Coenzyme A; DG(20:2(11Z,14Z)/20:1(11Z)/0:0); Dihydroxyacetone phosphate; Eicosadienoyl-CoA; Eicosatetraenoyl-CoA; Glycerol 3-phosphate; Gondoyl-CoA; Hydrogen Ion; LPA(20:2(11Z,14Z)/0:0); NAD; NADH; PA(20:2(11Z,14Z)/20:1(11Z)); Phosphate; TG(20:2(11Z,14Z)/20:1(11Z)/20:4(8Z,11Z,14Z,17Z)); Water

## Reactions and transport
1. NADH + Dihydroxyacetone phosphate + Hydrogen Ion => NAD + Glycerol 3-phosphate; catalysed by Glycerol-3-phosphate dehydrogenase [NAD(+)], cytoplasmic (GPD1)
2. Eicosadienoyl-CoA + Glycerol 3-phosphate => Coenzyme A + LPA(20:2(11Z,14Z)/0:0); catalysed by Glycerol-3-phosphate acyltransferase 1, mitochondrial (GPAM)
3. Gondoyl-CoA + LPA(20:2(11Z,14Z)/0:0) => Coenzyme A + PA(20:2(11Z,14Z)/20:1(11Z)); catalysed by 1-acyl-sn-glycerol-3-phosphate acyltransferase alpha (AGPAT1)
4. PA(20:2(11Z,14Z)/20:1(11Z)) + Water => DG(20:2(11Z,14Z)/20:1(11Z)/0:0) + Phosphate; catalysed by Phosphatidate phosphatase LPIN1 (LPIN1)
5. DG(20:2(11Z,14Z)/20:1(11Z)/0:0) + Eicosatetraenoyl-CoA => Coenzyme A + TG(20:2(11Z,14Z)/20:1(11Z)/20:4(8Z,11Z,14Z,17Z)); catalysed by Diacylglycerol O-acyltransferase 1 (DGAT1)

## Linked pathways
Glycolysis via Dihydroxyacetone phosphate

## References
PMID 18238778, PMID 21873652, PMID 16214399, PMID 8944226, PMID 24549054, PMID 7772607, PMID 14702039, PMID 17974005